RBA model of TFA model of The Consensus Genome-Scale Metabolic Model of Yeast (SchubertP/DeleteriousGenes): Cyclic nucleotide metabolism
Organism: Saccharomyces cerevisiae S288C
3 reactions and 1 gene.

1. ADP-ribose 2,3-cyclic phosphodiesterase, EC 3.1.4.37
   2',3'-cyclic AMP + H2O -> adenosine 2'-phosphate + H+ + flux forward coupling for R_23CAPPD + fwd efficiency 23CAPPD_enzyme  (cytoplasm)
   Genes: CPD1 [YGR247W]
   Evidence: PMID 10734185
   MetaNetX MNXR117324

2. cyclic phosphodiesterase, EC 3.1.4.37
   H2O + 2',3'-cyclic UMP -> H+ + uridine 2'-phosphate + flux forward coupling for R_r_4372 + fwd efficiency r_4372_enzyme  (cytoplasm)
   Genes: CPD1 [YGR247W]
   MetaNetX MNXR117327

3. cyclic phosphodiesterase, EC 3.1.4.37
   H2O + 2',3'-cyclic CMP -> H+ + cytidine 2'-phosphate + flux forward coupling for R_r_4388 + fwd efficiency r_4388_enzyme  (cytoplasm)
   Genes: CPD1 [YGR247W]
   MetaNetX MNXR117326